One subsystem of 1348662.3 (emmamglass/PATHGENN), a genome-scale metabolic model of Corynebacterium argentoratense DSM 44202: 18 reactions and 16 genes.
The model file names no subsystems; reactions are grouped by the subsystem or pathway that their identifiers have in BiGG, VMH, KEGG or MetaCyc, so a group may be only a fragment of its pathway.
The model names genes by KEGG entries, such as caz:CARG_01095. These are probably homologs, not this organism's own genes.

1. R08774, EC 2.1.1.201
   2-Polyprenyl-6-methoxy-1,4-benzoquinone + S-Adenosyl-L-methionine ⇌ 2-Polyprenyl-3-methyl-6-methoxy-1,4-benzoquinone + S-Adenosyl-homocysteine + H+  (cytosol)
   Genes: caz:CARG_01095

2. S-Adenosyl-L-Methione:Demethylmenaquinone Methyltransferase, EC 2.1.1.163
   2dmmq7 + S-Adenosyl-L-methionine ⇌ mql7 + S-Adenosyl-homocysteine + H+  (cytosol)
   Genes: caz:CARG_01095

3. S-adenosyl-L-methione:demethylmenaquinol methyltransferase, EC 2.1.1.163
   Demethylmenaquinol + S-Adenosyl-L-methionine ⇌ Menaquinol + S-Adenosyl-homocysteine + H+  (cytosol)
   Genes: caz:CARG_01095

4. R05614, EC 2.1.1.64
   2-Octaprenyl-3-methyl-5-hydroxy-6-methoxy-1,4-benzoquinone + S-Adenosyl-L-methionine ⇌ Ubiquinone-8 + S-Adenosyl-homocysteine + 3 H+  (cytosol)
   Genes: vff:VITFI_CDS2416 or bdz:DOM22_18490

5. S-Adenosyl-L-Methionine:3-(All-Trans-Octaprenyl)Benzene-1,2-Diol 2-O-Methyltransferase, EC 2.1.1.222
   2-Octaprenyl-6-hydroxyphenol + S-Adenosyl-L-methionine ⇌ 2-Octaprenyl-6-methoxyphenol + S-Adenosyl-homocysteine + H+  (cytosol)
   Genes: vff:VITFI_CDS2416 or bdz:DOM22_18490

6. S-Adenosyl-L-Methionine:3-Polyprenylcatechol 1-O-Methyltransferase;, EC 2.1.1.-, 2.1.1.222
   3-Polyprenylcatechol + S-Adenosyl-L-methionine ⇌ 2-Polyprenyl-6-methoxyphenol + S-Adenosyl-homocysteine + H+  (cytosol)
   Genes: vff:VITFI_CDS2416 or bdz:DOM22_18490

7. R08781, EC 2.1.1.114, 2.1.1.64
   2-Polyprenyl-3-methyl-5-hydroxy-6-methoxy-1,4-benzoquinone + S-Adenosyl-L-methionine ⇌ S-Adenosyl-homocysteine + Q  (cytosol)
   Genes: vff:VITFI_CDS2416 or bdz:DOM22_18490

8. Nadh:Menaquinone Oxidoreductase, EC 1.6.5.2
   NADH + H+ + mql7 ⇌ NAD + Menaquinol  (cytosol)
   Genes: chz:CHSO_2553

9. rxn03397_c, EC 2.1.1.201
   2-Octaprenyl-6-methoxy-1,4-benzoquinone + S-Adenosyl-L-methionine → 2-Octaprenyl-3-methyl-6-methoxy-1,4-benzoquinone + S-Adenosyl-homocysteine + H+  (cytosol)
   Genes: caz:CARG_01095

10. (1R,6R)-6-hydroxy-2-succinylcyclohexa-2,4-diene-1-carboxylate hydrolyase (2-succinylbenzoate-forming), EC 4.2.1.113
   SHCHC → Succinylbenzoate + H2O  (cytosol)
   Genes: caz:CARG_01075

11. O-Succinylbenzoate:CoA ligase (AMP-forming), EC 6.2.1.26
   Succinylbenzoate + ATP + CoA → Succinylbenzoyl-CoA + PPi + AMP + H+  (cytosol)
   Genes: caz:CARG_01015

12. Naphthoate Synthase, EC 4.1.3.36
   Succinylbenzoyl-CoA + H+ ⇌ H2O + 1,4-Dihydroxy-2-naphthoyl-CoA  (cytosol)
   Genes: caz:CARG_01070

13. 1,4-dihydroxy-2-naphthoyl-CoA hydrolase, EC 3.1.2.28
   1,4-Dihydroxy-2-naphthoyl-CoA + H2O → CoA + H+ + 1-4-Dihydroxy-2-naphthoate  (cytosol)
   Genes: bfw:B5J99_18720 or caz:CARG_04605

14. rxn04673, EC 2.5.1.-
   1-4-Dihydroxy-2-naphthoate + Phytyl diphosphate → Demethylphylloquinone + CO2 + PPi + 2 H+  (cytosol)
   Genes: caz:CARG_01005

15. rxn04674, EC 2.1.1.163
   Demethylphylloquinone + S-Adenosyl-L-methionine → Vitamin K1 + S-Adenosyl-homocysteine + H+  (cytosol)
   Genes: caz:CARG_01095

16. Tyrosine Transaminase, EC 2.6.1.1, 2.6.1.5, 2.6.1.57
   L-Tyrosine + 2-Oxoglutarate ⇌ p-hydroxyphenylpyruvate + L-Glutamate  (cytosol)
   Genes: sti:Sthe_0843 or caz:CARG_06265 or caz:CARG_06970 or caz:CARG_00400

17. Menf, EC 5.4.4.2, 5.4.99.6
   Chorismate ⇌ Isochorismate  (cytosol)
   Genes: caz:CARG_04110

18. Sephchc Synthase, EC 2.2.1.9
   Isochorismate + 2-Oxoglutarate + H+ → 2-Succinyl-5-enolpyruvyl-6-hydroxy-3-cyclohexene-1-carboxylate + CO2  (cytosol)
   Genes: caz:CARG_01080

Subsystem: Ubiquinone and other terpenoid-quinone biosynthesis